2-Oxocarboxylic acid metabolism - Candidatus Melainabacteria bacterium MEL.A1
KEGG pathway mbf01210
Organism: Candidatus Melainabacteria bacterium MEL.A1 (Prokaryotes > Bacteria > Melainabacteria > unclassified Melainabacteria)
Genes are placed on KEGG's reference pathway by orthology. The organism may not use every step.
Class: Pathway map

Pyruvate oxidation, pyruvate => acetyl-CoA (module M00307, complete in this genome)
(1) Pyruvate + Thiamin diphosphate => 2-(alpha-Hydroxyethyl)thiamine diphosphate. Pyruvate + Thiamin diphosphate <=> 2-(alpha-Hydroxyethyl)thiamine diphosphate + CO2 (R00014, EC 2.2.1.6). Catalysed by acetolactate synthase I/II/III large subunit: BHV42_02630.
(2) 2-(alpha-Hydroxyethyl)thiamine diphosphate + Enzyme N6-(lipoyl)lysine => [Dihydrolipoyllysine-residue acetyltransferase] S-acetyldihydrolipoyllysine + Thiamin diphosphate. Reaction R03270. No gene is listed for this step.
(3) [Dihydrolipoyllysine-residue acetyltransferase] S-acetyldihydrolipoyllysine => Acetyl-CoA + Enzyme N6-(dihydrolipoyl)lysine. Reaction R02569. No gene is listed for this step.
Alternative to steps 1-3: Pyruvate => Acetyl-CoA. Pyruvate + CoA + NAD+ <=> Acetyl-CoA + CO2 + NADH + H+ (R00209, EC 1.2.1.104). Catalysed by dihydrolipoyl dehydrogenase: BHV42_06535. Alternatively: 2 Reduced ferredoxin + Acetyl-CoA + CO2 + 2 H+ <=> 2 Oxidized ferredoxin + Pyruvate + CoA (R01196, EC 1.2.7.1, 1.2.7.11). Catalysed by 2-oxoglutarate/2-oxoacid ferredoxin oxidoreductase subunit alpha: BHV42_06965; 2-oxoglutarate/2-oxoacid ferredoxin oxidoreductase subunit beta: BHV42_06960; pyruvate-ferredoxin/flavodoxin oxidoreductase: BHV42_01255. Alternatively: Pyruvate + CoA + Oxidized flavodoxin <=> Acetyl-CoA + CO2 + Reduced flavodoxin (R10866, EC 1.2.8.1). Catalysed by pyruvate-ferredoxin/flavodoxin oxidoreductase: BHV42_01255.
(4) Enzyme N6-(dihydrolipoyl)lysine => Enzyme N6-(lipoyl)lysine. Enzyme N6-(dihydrolipoyl)lysine + NAD+ <=> Enzyme N6-(lipoyl)lysine + NADH + H+ (R07618, EC 1.8.1.4). Catalysed by dihydrolipoyl dehydrogenase: BHV42_06535.

Valine/isoleucine biosynthesis, pyruvate => valine / 2-oxobutanoate => isoleucine (module M00019, partly present)
(1) Pyruvate => (S)-2-Acetolactate. (S)-2-Acetolactate + CO2 <=> 2 Pyruvate (R00226, EC 2.2.1.6). Catalysed by acetolactate synthase I/II/III large subunit: BHV42_02630.
(2) (S)-2-Acetolactate <=> 3-Hydroxy-3-methyl-2-oxobutanoic acid (R05071, EC 1.1.1.86). Catalysed by ketol-acid reductoisomerase: BHV42_02470.
(3) 3-Hydroxy-3-methyl-2-oxobutanoic acid => (R)-2,3-Dihydroxy-3-methylbutanoate. (R)-2,3-Dihydroxy-3-methylbutanoate + NADP+ <=> 3-Hydroxy-3-methyl-2-oxobutanoic acid + NADPH + H+ (R04440, EC 1.1.1.86). Catalysed by ketol-acid reductoisomerase: BHV42_02470.
Alternative to steps 2-3: (S)-2-Acetolactate => (R)-2,3-Dihydroxy-3-methylbutanoate. (R)-2,3-Dihydroxy-3-methylbutanoate + NADP+ <=> (S)-2-Acetolactate + NADPH + H+ (R04439, EC 1.1.1.86). Catalysed by ketol-acid reductoisomerase: BHV42_02470.
(4) (R)-2,3-Dihydroxy-3-methylbutanoate => 3-Methyl-2-oxobutanoic acid. (R)-2,3-Dihydroxy-3-methylbutanoate <=> 3-Methyl-2-oxobutanoic acid + H2O (R04441, EC 4.2.1.9). Catalysed by dihydroxy-acid dehydratase: BHV42_03290.
(5) 3-Methyl-2-oxobutanoic acid <=> L-Valine. L-Valine + 2-Oxoglutarate <=> 3-Methyl-2-oxobutanoic acid + L-Glutamate (R01214, EC 2.6.1.42). Catalysed by branched-chain amino acid aminotransferase: BHV42_08615.
(6) New starting compound: 2-Oxobutanoate => (S)-2-Aceto-2-hydroxybutanoate. Pyruvate + 2-Oxobutanoate <=> (S)-2-Aceto-2-hydroxybutanoate + CO2 (R08648, EC 2.2.1.6). Catalysed by acetolactate synthase I/II/III large subunit: BHV42_02630.
(7) (S)-2-Aceto-2-hydroxybutanoate <=> (R)-3-Hydroxy-3-methyl-2-oxopentanoate (R05069, EC 1.1.1.86). Catalysed by ketol-acid reductoisomerase: BHV42_02470.
(8) (R)-3-Hydroxy-3-methyl-2-oxopentanoate => (R)-2,3-Dihydroxy-3-methylpentanoate. (R)-2,3-Dihydroxy-3-methylpentanoate + NADP+ <=> (R)-3-Hydroxy-3-methyl-2-oxopentanoate + NADPH + H+ (R05068, EC 1.1.1.86). Catalysed by ketol-acid reductoisomerase: BHV42_02470.
(9) (R)-2,3-Dihydroxy-3-methylpentanoate => (S)-3-Methyl-2-oxopentanoic acid. (R)-2,3-Dihydroxy-3-methylpentanoate <=> (S)-3-Methyl-2-oxopentanoic acid + H2O (R05070, EC 4.2.1.9). Catalysed by dihydroxy-acid dehydratase: BHV42_03290.
(10) (S)-3-Methyl-2-oxopentanoic acid <=> L-Isoleucine. L-Isoleucine + 2-Oxoglutarate <=> (S)-3-Methyl-2-oxopentanoic acid + L-Glutamate (R02199, EC 2.6.1.42). Catalysed by branched-chain amino acid aminotransferase: BHV42_08615.

Further reactions
(R)-2-Methylmalate => 2-Methylmaleate. (R)-2-Methylmalate <=> 2-Methylmaleate + H2O (R03896, EC 4.2.1.35). Catalysed by 3-isopropylmalate/(R)-2-methylmalate dehydratase large subunit: BHV42_00970; 3-isopropylmalate/(R)-2-methylmalate dehydratase small subunit: BHV42_01160.
2-Methylmaleate => D-erythro-3-Methylmalate. 2-Methylmaleate + H2O <=> D-erythro-3-Methylmalate (R03898, EC 4.2.1.35). Catalysed by 3-isopropylmalate/(R)-2-methylmalate dehydratase large subunit: BHV42_00970; 3-isopropylmalate/(R)-2-methylmalate dehydratase small subunit: BHV42_01160.
Isocitrate => 2-Oxoglutarate. Isocitrate + NAD+ <=> 2-Oxoglutarate + CO2 + NADH + H+ (R00709, EC 1.1.1.41). Catalysed by isocitrate dehydrogenase (NAD+): BHV42_01715.
alpha-Isopropylmalate => 2-Isopropylmaleate. alpha-Isopropylmalate <=> 2-Isopropylmaleate + H2O (R03968, EC 4.2.1.33). Catalysed by 3-isopropylmalate/(R)-2-methylmalate dehydratase large subunit: BHV42_00970; 3-isopropylmalate/(R)-2-methylmalate dehydratase small subunit: BHV42_01160.
2-Isopropylmaleate => (2R,3S)-3-Isopropylmalate. (2R,3S)-3-Isopropylmalate <=> 2-Isopropylmaleate + H2O (R04001, EC 4.2.1.33). Catalysed by 3-isopropylmalate/(R)-2-methylmalate dehydratase large subunit: BHV42_00970; 3-isopropylmalate/(R)-2-methylmalate dehydratase small subunit: BHV42_01160.
L-Aspartate => 4-Phospho-L-aspartate. ATP + L-Aspartate <=> ADP + 4-Phospho-L-aspartate (R00480, EC 2.7.2.4). Catalysed by aspartate kinase: BHV42_04035.
4-Phospho-L-aspartate => L-Aspartate 4-semialdehyde. L-Aspartate 4-semialdehyde + Orthophosphate + NADP+ <=> 4-Phospho-L-aspartate + NADPH + H+ (R02291, EC 1.2.1.11). Catalysed by aspartate-semialdehyde dehydrogenase: BHV42_06495.
2-Oxoglutarate => Succinyl-CoA. 2 Reduced ferredoxin + Succinyl-CoA + CO2 + 2 H+ <=> 2 Oxidized ferredoxin + 2-Oxoglutarate + CoA (R01197, EC 1.2.7.11, 1.2.7.3). Catalysed by 2-oxoglutarate/2-oxoacid ferredoxin oxidoreductase subunit alpha: BHV42_06965; 2-oxoglutarate/2-oxoacid ferredoxin oxidoreductase subunit beta: BHV42_06960; 2-oxoglutarate ferredoxin oxidoreductase subunit delta: BHV42_06970; 2-oxoglutarate ferredoxin oxidoreductase subunit gamma: BHV42_06955.
2-Oxoglutarate => Succinyl-CoA. 2-Oxoglutarate + CoA + NAD+ <=> Succinyl-CoA + CO2 + NADH + H+ (R08549, EC 1.2.1.105). Catalysed by dihydrolipoyl dehydrogenase: BHV42_06535.
2-Oxoadipate => Glutaryl-CoA. 2-Oxoadipate + CoA + NAD+ <=> Glutaryl-CoA + CO2 + NADH + H+ (R01933, EC 1.2.1.-). Catalysed by dihydrolipoyl dehydrogenase: BHV42_06535.
3-Methyl-2-oxobutanoic acid => 2-Methylpropanoyl-CoA. 3-Methyl-2-oxobutanoic acid + CoA + NAD+ <=> 2-Methylpropanoyl-CoA + CO2 + NADH + H+ (R01210, EC 1.2.1.25). Catalysed by dihydrolipoyl dehydrogenase: BHV42_06535.
2-Oxobutanoate <=> (S)-2-Aminobutanoate. (S)-2-Aminobutanoate + 2-Oxoglutarate <=> 2-Oxobutanoate + L-Glutamate (R10991, EC 2.6.1.42). Catalysed by branched-chain amino acid aminotransferase: BHV42_08615.
(S)-3-Methyl-2-oxopentanoic acid => (S)-2-Methylbutanoyl-CoA. (S)-3-Methyl-2-oxopentanoic acid + CoA + NAD+ <=> (S)-2-Methylbutanoyl-CoA + CO2 + NADH + H+ (R03171, EC 1.2.1.25). Catalysed by dihydrolipoyl dehydrogenase: BHV42_06535.
alpha-Isopropylmalate => (2R,3S)-3-Isopropylmalate. (2R,3S)-3-Isopropylmalate <=> alpha-Isopropylmalate (R10170, EC 4.2.1.33). Catalysed by 3-isopropylmalate/(R)-2-methylmalate dehydratase large subunit: BHV42_00970; 3-isopropylmalate/(R)-2-methylmalate dehydratase small subunit: BHV42_01160.
4-Methyl-2-oxopentanoate <=> L-Leucine. L-Leucine + 2-Oxoglutarate <=> 4-Methyl-2-oxopentanoate + L-Glutamate (R01090, EC 2.6.1.42). Catalysed by branched-chain amino acid aminotransferase: BHV42_08615.
4-Methyl-2-oxopentanoate => 3-Methylbutanoyl-CoA. 4-Methyl-2-oxopentanoate + CoA + NAD+ <=> 3-Methylbutanoyl-CoA + CO2 + NADH + H+ (R01651, EC 1.2.1.25). Catalysed by dihydrolipoyl dehydrogenase: BHV42_06535.
2-(2'-Methylthio)ethylmalic acid <=> 3-(2'-Methylthio)ethylmalic acid (R08620, EC 4.2.1.170). Catalysed by 3-isopropylmalate/(R)-2-methylmalate dehydratase large subunit: BHV42_00970.
Links 2-Oxo-5-methylthiopentanoic acid and Homomethionine. 2-Oxo-5-methylthiopentanoic acid + L-Amino acid <=> Homomethionine + 2-Oxo acid (R08622, EC 2.6.1.-). Catalysed by branched-chain amino acid aminotransferase: BHV42_08615.
2-(3'-Methylthio)propylmalic acid <=> 3-(3'-Methylthio)propylmalic acid (R08624, EC 4.2.1.170). Catalysed by 3-isopropylmalate/(R)-2-methylmalate dehydratase large subunit: BHV42_00970.
Links 2-Oxo-6-methylthiohexanoic acid and Dihomomethionine. 2-Oxo-6-methylthiohexanoic acid + L-Amino acid <=> Dihomomethionine + 2-Oxo acid (R08626, EC 2.6.1.-). Catalysed by branched-chain amino acid aminotransferase: BHV42_08615.
2-(4'-Methylthio)butylmalic acid <=> 3-(4'-Methylthio)butylmalic acid (R08628, EC 4.2.1.170). Catalysed by 3-isopropylmalate/(R)-2-methylmalate dehydratase large subunit: BHV42_00970.
2-(5'-Methylthio)pentylmalic acid <=> 3-(5'-Methylthio)pentylmalic acid (R08634, EC 4.2.1.170). Catalysed by 3-isopropylmalate/(R)-2-methylmalate dehydratase large subunit: BHV42_00970.
2-(6'-Methylthio)hexylmalic acid <=> 3-(6'-Methylthio)hexylmalic acid (R08641, EC 4.2.1.170). Catalysed by 3-isopropylmalate/(R)-2-methylmalate dehydratase large subunit: BHV42_00970.
2-(7'-Methylthio)heptylmalic acid <=> 3-(7'-Methylthio)heptylmalic acid (R08645, EC 4.2.1.170). Catalysed by 3-isopropylmalate/(R)-2-methylmalate dehydratase large subunit: BHV42_00970.

Modules complete in this genome
Pyruvate oxidation, pyruvate => acetyl-CoA (M00307)
